Oxidative Phosphorylation in Saccharomyces cerevisiae S288C
Subsystem of Results_151012_ethanol_0.25_iMM904_NADcorrected_1127_FTHFLm_YPEtoh_g_m_n_c (tlawrence3/Tasmanian-Devil), a genome-scale metabolic model of Saccharomyces cerevisiae S288C. It holds 5 reactions and 22 genes.
The model file names no subsystems; reactions are grouped by the subsystem or pathway that their identifiers have in BiGG, VMH, KEGG or MetaCyc, so a group may be only a fragment of its pathway.

reaction | equation | compartment | EC | gene rule | PMID
Ubiquinol 6 cytochrome c reductase | Ubiquinol_6 → Ubiquinone_6 | mitochondrion | - | ((COB and COR1 and QCR7 and RIP1 and QCR6 and QCR9 and QCR10 and QCR8 and CYT1 and QCR2) and CYC7) or ((COB and COR1 and QCR7 and RIP1 and QCR6 and QCR9 and QCR10 and QCR8 and CYT1 and QCR2) and CYC1) | -
Formate  dehydrogenase  cytosolicmitochondrial | Formate [cytosol] + Ubiquinone_6 [mitochondrion] → CO2 [cytosol] + Ubiquinol_6 [mitochondrion] | several | 1.2.2.1 | - | -
Fumarate reductase | Fumarate → Succinate | mitochondrion | 1.3.5.1 | OSM1 | -
NADH dehydrogenase  mitochondrial | Ubiquinone_6 → Ubiquinol_6 | mitochondrion | 1.6.99.3 | NDI1 or ACP1 | -
Succinate dehydrogenase  ubiquinone 6   mitochondrial | Ubiquinone_6 ⇌ Ubiquinol_6 | mitochondrion | 1.3.5.1 | (SDH4 and SDH3 and SDH1 and SDH2) or (SDH3 and SDH1 and SDH2 and SHH4) or (SDH4 and SDH1 and SDH2 and SHH3) or (SDH4 and SDH9 and SDH3 and SDH2) | -

Genes: COB, COR1, QCR7, RIP1, QCR6, QCR9, QCR10, QCR8, CYT1, QCR2, CYC7, CYC1, OSM1, NDI1, ACP1, SDH4, SDH3, SDH1, SDH2, SHH4, SHH3, SDH9